Purine and Pyrimidine Biosynthesis in an organism or community that the file does not name
Subsystem of SRR9274826.asm1 (Gibbons-Lab/2021_microbiome_course_data), a genome-scale metabolic model of an organism or community that the file does not name. It holds 28 reactions and 32 genes.
The model file names no subsystems; reactions are grouped by the subsystem or pathway that their identifiers have in BiGG, VMH, KEGG or MetaCyc, so a group may be only a fragment of its pathway.

1. Adenylosuccinate synthase, EC 6.3.4.4
   L-Aspartate + GTP + IMP → N6-(1,2-Dicarboxyethyl)-AMP + GDP + 2 H+ + Phosphate  (cytosol)
   Genes: k141_46_190

2. Adenylsuccinate lyase, EC 4.3.2.2
   N6-(1,2-Dicarboxyethyl)-AMP ⇌ AMP + Fumarate  (cytosol)
   Genes: k141_18_46 or k141_26_19

3. Adenylosuccinate lyase, EC 4.3.2.2
   (S)-2-[5-Amino-1-(5-phospho-D-ribosyl)imidazole-4-carboxamido]succinate ⇌ 5-Amino-1-(5-Phospho-D-ribosyl)imidazole-4-carboxamide + Fumarate  (cytosol)
   Genes: k141_18_46 or k141_26_19

4. Phosphoribosylaminoimidazolecarboxamide formyltransferase, EC 2.1.2.3
   10-Formyltetrahydrofolate + 5-Amino-1-(5-Phospho-D-ribosyl)imidazole-4-carboxamide ⇌ 5-Formamido-1-(5-phospho-D-ribosyl)imidazole-4-carboxamide + 5,6,7,8-Tetrahydrofolate  (cytosol)
   Genes: k141_0_33

5. IMP cyclohydrolase, EC 2.1.2.3, 3.5.4.10
   H2O + IMP ⇌ 5-Formamido-1-(5-phospho-D-ribosyl)imidazole-4-carboxamide  (cytosol)
   Genes: k141_0_33

6. Phosphoribosylglycinamide formyltransferase, EC 2.1.2.2
   10-Formyltetrahydrofolate + N1-(5-Phospho-D-ribosyl)glycinamide ⇌ N2-Formyl-N1-(5-phospho-D-ribosyl)glycinamide + H+ + 5,6,7,8-Tetrahydrofolate  (cytosol)
   Genes: k141_54_113 or k141_54_94

7. Phosphoribosylformylglycinamidine synthase, EC 6.3.5.3
   ATP + N2-Formyl-N1-(5-phospho-D-ribosyl)glycinamide + L-Glutamine + H2O → ADP + 2-(Formamido)-N1-(5-phospho-D-ribosyl)acetamidine + L-Glutamate + 2 H+ + Phosphate  (cytosol)
   Genes: k141_54_111

8. Phosphoribosylaminoimidazole synthase, EC 6.3.3.1
   ATP + 2-(Formamido)-N1-(5-phospho-D-ribosyl)acetamidine → ADP + 5-amino-1-(5-phospho-D-ribosyl)imidazole + H+ + Phosphate  (cytosol)
   Genes: k141_54_94 or k141_54_95

9. Phosphoribosylaminoimidazole carboxylase, EC 6.3.4.18
   5-amino-1-(5-phospho-D-ribosyl)imidazole + ATP + Bicarbonate → 5-phosphoribosyl-5-carboxyaminoimidazole + ADP + H+ + Phosphate  (cytosol)
   Genes: k141_54_87 or k141_54_88

10. Phosphoribosylaminoimidazole carboxylase (mutase rxn), EC 5.4.99.18
   5-amino-1-(5-phospho-D-ribosyl)imidazole-4-carboxylate ⇌ 5-phosphoribosyl-5-carboxyaminoimidazole  (cytosol)
   Genes: k141_54_87

11. Fumarate dependent DHORD, EC 1.3.98.1
   (S)-Dihydroorotate + Fumarate → Orotate + Succinate  (cytosol)
   Genes: k141_58_9

12. Orotate phosphoribosyltransferase, EC 2.4.2.10
   Orotidine 5'-phosphate + Diphosphate ⇌ Orotate + 5-Phospho-alpha-D-ribose 1-diphosphate  (cytosol)
   Genes: k141_0_37 or k141_33_25

13. Glutamine phosphoribosyldiphosphate amidotransferase, EC 2.4.2.14
   L-Glutamine + H2O + 5-Phospho-alpha-D-ribose 1-diphosphate → L-Glutamate + Diphosphate + 5-Phospho-beta-D-ribosylamine  (cytosol)
   Genes: k141_54_96

14. Phosphoribosylglycinamide synthase, EC 6.3.4.13
   ATP + Glycine + 5-Phospho-beta-D-ribosylamine ⇌ ADP + N1-(5-Phospho-D-ribosyl)glycinamide + H+ + Phosphate  (cytosol)
   Genes: k141_54_94

15. GAR transformylase-T, EC 2.1.2.-
   ATP + Formate + N1-(5-Phospho-D-ribosyl)glycinamide → ADP + N2-Formyl-N1-(5-phospho-D-ribosyl)glycinamide + H+ + Phosphate  (cytosol)
   Genes: k141_54_113

16. Aspartate carbamoyltransferase, EC 2.1.3.2
   L-Aspartate + Carbamoyl phosphate → N-Carbamoyl-L-aspartate + H+ + Phosphate  (cytosol)
   Genes: k141_26_99 or k141_33_19 or (k141_33_19 and k141_33_20)

17. Dihydroorotase, EC 3.5.2.3
   (S)-Dihydroorotate + H2O ⇌ N-Carbamoyl-L-aspartate + H+  (cytosol)
   Genes: k141_33_19 or k141_33_21

18. CTP synthase (glutamine), EC 6.3.4.2
   ATP + L-Glutamine + H2O + UTP → ADP + CTP + L-Glutamate + 2 H+ + Phosphate  (cytosol)
   Genes: k141_60_66

19. Dihydoorotic acid dehydrogenase (quinone8)
   (S)-Dihydroorotate + Ubiquinone-8 → Orotate + Ubiquinol-8  (cytosol)
   Genes: k141_33_24 or k141_58_9

20. Dihydroorotic acid (menaquinone-8)
   (S)-Dihydroorotate + Menaquinone 8 → Menaquinol 8 + Orotate  (cytosol)
   Genes: k141_33_24 or k141_58_9 or (k141_33_23 and k141_33_24)

21. Dihydoorotic acid dehydrogenase  irreversible, EC 1.3.99.11
   (S)-Dihydroorotate + O2 → Hydrogen peroxide + Orotate  (cytosol)
   Genes: k141_33_23 and k141_33_24

22. IMP dehydrogenase, EC 1.1.1.205
   H2O + IMP + NAD+ → H+ + NADH + Xanthosine 5'-phosphate  (cytosol)
   Genes: k141_21_21 or k141_47_7 or (k141_21_21 and k141_47_7)

23. GMP synthase, EC 6.3.5.2
   ATP + Ammonium + Xanthosine 5'-phosphate → AMP + GMP + 2 H+ + Diphosphate  (cytosol)
   Genes: k141_39_33 or k141_52_22

24. Guanylate kinase  GMPdATP, EC 2.7.4.8
   DATP + GMP ⇌ DADP + GDP  (cytosol)
   Genes: k141_26_101

25. GMP synthase, EC 6.3.5.2
   ATP + L-Glutamine + H2O + Xanthosine 5'-phosphate → AMP + L-Glutamate + GMP + 2 H+ + Diphosphate  (cytosol)
   Genes: k141_39_33 or k141_52_22

26. Orotidine-5'-phosphate decarboxylase, EC 4.1.1.23
   H+ + Orotidine 5'-phosphate → CO2 + UMP  (cytosol)
   Genes: k141_33_22 or k141_33_25

27. Phosphoribosylaminoimidazolesuccinocarboxamide synthase, EC 6.3.2.6
   5-amino-1-(5-phospho-D-ribosyl)imidazole-4-carboxylate + L-Aspartate + ATP → (S)-2-[5-Amino-1-(5-phospho-D-ribosyl)imidazole-4-carboxamido]succinate + ADP + H+ + Phosphate  (cytosol)
   Genes: k141_54_112

28. YUMP synthetase
   Alpha-D-Ribose 5-phosphate + Uracil ⇌ H2O + Pseudouridine 5 phosphate  (cytosol)
   Genes: k141_24_26 or k141_47_115 or k141_54_36 or (k141_24_26 and k141_26_154)

Genes: k141_18_46, k141_26_19, k141_46_190, k141_0_33, k141_54_87, k141_54_88, k141_26_99, k141_33_19, k141_33_20, k141_60_66, k141_33_24, k141_58_9, k141_33_23, k141_33_21, k141_54_113, k141_54_94, k141_26_101, k141_54_96, k141_39_33, k141_52_22, k141_21_21, k141_47_7, k141_33_22, k141_33_25, k141_0_37, k141_54_95, k141_54_112, k141_54_111, k141_24_26, k141_47_115, k141_54_36, k141_26_154